887325.3 (emmamglass/ProbioticsAndWomensHealth): Arginine and proline metabolism
Organism: Lachnoanaerobaculum saburreum DSM 3986
27 reactions and 34 genes.
The model file names no subsystems; reactions are grouped by the subsystem or pathway that their identifiers have in BiGG, VMH, KEGG or MetaCyc, so a group may be only a fragment of its pathway.
Gene identifiers with a prefix, such as lua:D4A81_05795, appear to be sequence matches in KEGG and can belong to other species.

- (2S,4R)-2-amino-4-hydroxypentanedioate + 2-Oxoglutarate ⇌ (2R)-2-hydroxy-4-oxopentanedioate + L-Glutamate in the cytosol. L-erythro-4-Hydroxyglutamate:2-oxoglutarate aminotransferase (EC 2.6.1.1, 2.6.1.23), encoded by lua:D4A81_05795.
- N-Acetylornithine + 2-Oxoglutarate ⇌ 2-Acetamido-5-oxopentanoate + L-Glutamate in the cytosol. 2-N-acetyl-L-ornithine:2-oxoglutarate 5-aminotransferase (EC 2.6.1.11), encoded by lua:D4A81_01535.
- ATP + L-Glutamate ⇌ L-Glutamyl 5-phosphate + ADP in the cytosol. ATP-L-glutamate 5-phosphotransferase (EC 2.7.2.11), encoded by lua:D4A81_05285.
- NADPH + H+ + L-Glutamyl 5-phosphate → L-Glutamate5-semialdehyde + NADP + Phosphate in the cytosol. Glutamate-5-Semialdehyde Dehydrogenase, Glyoxysome (EC 1.2.1.41), encoded by lua:D4A81_10390.
- Acetyl-CoA + L-Glutamate → N-Acetyl-L-glutamate + CoA + H+ in the cytosol. Amino-Acid N-Acetyltransferase (EC 2.3.1.1), encoded by mbat:BN1208_1160 or lua:D4A81_01525 or dsy:DSY1415 or lua:D4A81_01520.
- L-Glutamate + N-Acetylornithine ⇌ Ornithine + N-Acetyl-L-glutamate in the cytosol. 2-N-acetyl-L-ornithine:L-glutamate N-acetyltransferase (EC 2.3.1.35), encoded by lua:D4A81_01525.
- Ornithine + H+ → Putrescine + CO2 in the cytosol. Ornithine Decarboxylase (EC 4.1.1.17), encoded by nsh:GXM_10276.
- Acetyl-CoA + Putrescine → N-Acetylputrescine + CoA + H+ in the cytosol. Acetyl-Coa:Putrescine N-Acetyltransferase (EC 2.3.1.57), encoded by achi:CDG60_07175 or cbv:U729_2398 or vbr:A6E01_06120.
- Ornithine + Carbamoylphosphate → Phosphate + H+ + Citrulline in the cytosol. Carbamoyl-phosphate:L-ornithine carbamoyltransferase (EC 2.1.3.3), encoded by lua:D4A81_08640.
- ATP + N-Acetyl-L-glutamate ⇌ ADP + n-acetylglutamyl-phosphate in the cytosol. ACETYLGLUTKIN-RXN (EC 2.7.2.8), encoded by lua:D4A81_01530.
- n-acetylglutamyl-phosphate + NADPH + H+ ⇌ NADP + Phosphate + 2-Acetamido-5-oxopentanoate in the cytosol. N-Acetyl-G-Glutamyl-Phosphate Reductase, Irreversible, Mitochondrial (EC 1.2.1.38), encoded by lua:D4A81_01515.
- N4-Acetylaminobutanal + H2O + NAD ⇌ 4-Acetamidobutanoate + NADH + 2 H+ in the cytosol. N4-Acetylaminobutanal:NAD+ oxidoreductase (EC 1.2.1.3), encoded by lua:D4A81_01870 or lua:D4A81_05130.
- 4-Aminobutanal + H2O + NADP ⇌ GABA + NADPH + 2 H+ in the cytosol. 4-Aminobutyraldehyde:NAD+ oxidoreductase (EC 1.2.1.3), encoded by lua:D4A81_01870 or lua:D4A81_05130.
- H2O + NAD + 4-Aminobutanal ⇌ NADH + 2 H+ + GABA in the cytosol. 1-pyrroline dehydrogenase (EC 1.2.1.-, 1.2.1.19, 1.2.1.3), encoded by lua:D4A81_01870 or lua:D4A81_05130.
- 4-Guanidinobutanamide + H2O → 4-Guanidinobutanoate + NH3 in the cytosol. 4-Guanidinobutanamide amidohydrolase (EC 3.5.1.4), encoded by lbw:C3V36_01925 or vei:Veis_0353 or fbt:D770_25305 or lagg:B0E33_10030.
- L-Proline + NADP ⇌ 1-Pyrroline-5-carboxylate + NADPH + 2 H+ in the cytosol. 1-pyrroline-5-carboxylate reductase (EC 1.5.1.2), encoded by csb:CLSA_c05490 or fpla:A4U99_07255 or lua:D4A81_03770.
- NAD + L-Proline ⇌ NADH + 2 H+ + 1-Pyrroline-5-carboxylate in the cytosol. 1-pyrroline-5-carboxylate reductase (EC 1.5.1.2), encoded by csb:CLSA_c05490 or fpla:A4U99_07255 or lua:D4A81_03770.
- trans-4-Hydroxy-L-proline + NAD ⇌ 3-Hydroxy-L-1-pyrroline-5-carboxylate + NADH + 2 H+ in the cytosol. HPROa (EC 1.5.1.2), encoded by csb:CLSA_c05490 or fpla:A4U99_07255 or lua:D4A81_03770.
- NADP + trans-4-Hydroxy-L-proline ⇌ NADPH + 2 H+ + 3-Hydroxy-L-1-pyrroline-5-carboxylate in the cytosol. L-hydroxyproline dehydrogenase (NADP) (EC 1.5.1.2), encoded by csb:CLSA_c05490 or fpla:A4U99_07255 or lua:D4A81_03770.
- Creatinine + H2O + H+ ⇌ N-Methylhydantoin + NH3 in the cytosol. Creatinine iminohydrolase (EC 3.5.4.1, 3.5.4.21), encoded by loki:Lokiarch_40350.
- 2 H2O + ATP + N-Methylhydantoin → N-Carbamoylsarcosine + ADP + Phosphate + 2 H+ in the cytosol. N-Methylimidazolidine-2,4-dione amidohydrolase (ATP-hydrolysing) (EC 3.5.2.14), encoded by lacy:A4V08_26365.
- (R)-Lipoic acid + 5-Aminopentanoate ⇌ D-Proline + Dihydrolipoate in the cytosol. 5-Aminopentanoate:lipoate oxidoreductase (cyclizing) (EC 1.21.4.1), encoded by toc:Toce_1679 or cdrk:B9W14_22340 or csq:CSCA_4537.
- Carbamoylphosphate + N-Acetylornithine → N-Acetyl-L-citrulline + Phosphate + H+ in the cytosol. carbamoyl-phosphate:N2-acetyl-L-ornithine carbamoyltransferase (EC 2.1.3.9), encoded by bpj:B2904_orf2101.
- L-Arginine + H+ ⇌ Agmatine + CO2 in the cytosol. ARGDC (EC 4.1.1.19), encoded by arf:AR1Y2_0083.
- ATP + L-Arginine ⇌ Phosphoarginine + ADP + H+ in the cytosol. Atp:L-Arginine Nomega-Phosphotransferase (EC 2.7.3.3), encoded by mym:A176_004799.
- Creatinine + H2O ⇌ Creatine in the cytosol. Creatinine amidohydrolase (EC 3.5.2.10), encoded by crs:FQB35_12790.
- Allophanate + H2O + 3 H+ → 2 CO2 + 2 NH3 in the cytosol. Urea-1-carboxylate amidohydrolase (EC 3.5.1.54), encoded by ndp:E2C04_14660.